AGORA2 Enterococcus faecalis B653: Vitamin B2 metabolism
Organism: Enterococcus faecalis B653
5 reactions and 5 genes.

1. Ferroxidase (FERO), EC 1.16.3.1
   4 Fe2+ + 4 H+ + O2 -> 4 Fe3+ + 2 H2O  (cytosol)
   Genes: WOQ_RS16145
   MetaNetX MNXR2250

2. GTP diphosphokinase (GTPDPK), EC 2.7.6.5
   ATP + GTP -> AMP + Guanosine 3-diphosphate 5-triphosphate + H+  (cytosol)
   Genes: WOQ_RS11135 or WOQ_RS13155
   MetaNetX MNXR69192

3. 5-Nucleotidase (dTMP) (NTD5_a), EC 3.1.3.35, 3.1.3.5, 3.1.3.89
   H2O + NMN -> phosphate + N-Ribosylnicotinamide  (cytosol)
   Genes: WOQ_RS03585
   MetaNetX MNXR15016

4. Riboflavin Kinase (RBFK), EC 2.7.1.26
   ATP + Riboflavin -> ADP + FMN + H+  (cytosol)
   Genes: 1169309.3.1031_17_19.peg
   KEGG R00549; MetaNetX MNXR103429

5. FMN Adenylyltransferase (FMNAT), EC 2.7.7.2
   ATP + FMN + H+ -> FAD + Diphosphate  (cytosol)
   Genes: 1169309.3.1031_17_19.peg
   Rhea 17240; KEGG R00161; MetaNetX MNXR95501

Genes: WOQ_RS16145, 1169309.3.1031_17_19.peg, WOQ_RS11135, WOQ_RS13155, WOQ_RS03585